Glycerolipid metabolism in Homo sapiens
Subsystem of blankName (saracardoso/Metabolic_Models), a genome-scale metabolic model of Homo sapiens. It holds 74 reactions and 66 genes.

1. MAR00453, EC 1.1.1.1, 1.1.1.2, 1.1.1.21, 1.1.1.72
   glyceraldehyde + H+ + NADPH <=> glycerol + NADP+  (cytosol)
   Genes: AKR1B1 or AKR1A1 or ADH6 or ADH1A or ADH7 or ADH1B or ADH5 or AKR1B10 or ADH4 or ADH1C
   Evidence: PMID 11716357, 6753936, 6815419, 8916913, 9693960
   KEGG R01041; MetaNetX MNXR95711

2. MAR00456, EC 1.2.1.3
   glyceraldehyde + H2O + NAD+ => glycerate + 2 H+ + NADH  (cytosol)
   Genes: ALDH3A2 or ALDH2 or ALDH1B1 or ALDH9A1 or ALDH7A1
   Evidence: PMID 12705826, 170276, 6189823, 6285247, 8155713
   KEGG R01752; MetaNetX MNXR100310 Closed in the default model.

3. MAR00458, EC 1.1.1.1, 1.1.1.2, 1.1.1.21, 1.1.1.72
   glycerol + NADP+ => glyceraldehyde + H+ + NADPH  (mitochondria)
   Genes: AKR1B1 or AKR1A1 or ADH6 or ADH1A or ADH7 or ADH1B or ADH5 or AKR1B10 or ADH4 or ADH1C
   Evidence: PMID 11716357, 6753936, 6815419, 8916913, 9693960
   KEGG R01041; MetaNetX MNXR95711 Closed in the default model.

4. MAR00459, EC 1.2.1.3
   glyceraldehyde + H2O + NAD+ => glycerate + 2 H+ + NADH  (mitochondria)
   Genes: ALDH3A2 or ALDH2 or ALDH1B1 or ALDH9A1 or ALDH7A1
   Evidence: PMID 12705826, 170276, 6189823, 6285247, 8155713
   KEGG R01752; MetaNetX MNXR100310 Closed in the default model.

5. MAR00486, EC 2.3.1.15
   lauroyl-CoA + sn-glycerol-3-phosphate => 1-acylglycerol-3P-laur + CoA  (cytosol)
   Genes: GPAM or GPAT3 or GPAT4 or GPAT2
   Evidence: PMID 12573444, 17170135, 17389595 Closed in the default model.

6. MAR00487, EC 2.3.1.15
   sn-glycerol-3-phosphate + tridecanoyl-CoA => 1-acylglycerol-3P-tridec + CoA  (cytosol)
   Genes: GPAM or GPAT3 or GPAT4 or GPAT2
   Evidence: PMID 12573444, 17170135, 17389595 Closed in the default model.

7. MAR00488, EC 2.3.1.15
   myristoyl-CoA + sn-glycerol-3-phosphate => 1-acylglycerol-3P-myrist + CoA  (cytosol)
   Genes: GPAM or GPAT3 or GPAT4 or GPAT2
   Evidence: PMID 12573444, 17170135, 17389595 Closed in the default model.

8. MAR00489, EC 2.3.1.15
   (9E)-tetradecenoyl-CoA + sn-glycerol-3-phosphate => 1-acylglycerol-3P-9-tetrade + CoA  (cytosol)
   Genes: GPAM or GPAT3 or GPAT4 or GPAT2
   Evidence: PMID 12573444, 17170135, 17389595 Closed in the default model.

9. MAR00490, EC 2.3.1.15
   (7Z)-tetradecenoyl-CoA + sn-glycerol-3-phosphate => 1-acylglycerol-3P-7-tetrade + CoA  (cytosol)
   Genes: GPAM or GPAT3 or GPAT4 or GPAT2
   Evidence: PMID 12573444, 17170135, 17389595 Closed in the default model.

10. MAR00491, EC 2.3.1.15
   5-tetradecenoyl-CoA + sn-glycerol-3-phosphate => 1-acylglycerol-3P-5-tetrade + CoA  (cytosol)
   Genes: GPAM or GPAT3 or GPAT4 or GPAT2
   Evidence: PMID 12573444, 17170135, 17389595 Closed in the default model.

11. MAR00492, EC 2.3.1.15
   pentadecanoyl-CoA + sn-glycerol-3-phosphate => 1-acylglycerol-3P-pentade + CoA  (cytosol)
   Genes: GPAM or GPAT3 or GPAT4 or GPAT2
   Evidence: PMID 12573444, 17170135, 17389595 Closed in the default model.

12. MAR00493, EC 2.3.1.15
   palmitoyl-CoA + sn-glycerol-3-phosphate => 1-acylglycerol-3P-palm + CoA  (cytosol)
   Genes: GPAM or GPAT3 or GPAT4 or GPAT2
   Evidence: PMID 12573444, 17170135, 17389595 Closed in the default model.

13. MAR00494, EC 2.3.1.15
   palmitoleoyl-CoA + sn-glycerol-3-phosphate => 1-acylglycerol-3P-palmn + CoA  (cytosol)
   Genes: GPAM or GPAT3 or GPAT4 or GPAT2
   Evidence: PMID 12573444, 17170135, 17389595 Closed in the default model.

14. MAR00495, EC 2.3.1.15
   7-hexadecenoyl-CoA + sn-glycerol-3-phosphate => 1-acylglycerol-3P-7-hexade + CoA  (cytosol)
   Genes: GPAM or GPAT3 or GPAT4 or GPAT2
   Evidence: PMID 12573444, 17170135, 17389595 Closed in the default model.

15. MAR00496, EC 2.3.1.15
   heptadecanoyl-CoA + sn-glycerol-3-phosphate => 1-acylglycerol-3P-heptade + CoA  (cytosol)
   Genes: GPAM or GPAT3 or GPAT4 or GPAT2
   Evidence: PMID 12573444, 17170135, 17389595 Closed in the default model.

16. MAR00497, EC 2.3.1.15
   (10Z)-heptadecenoyl-CoA + sn-glycerol-3-phosphate => 1-acylglycerol-3P-10-heptade + CoA  (cytosol)
   Genes: GPAM or GPAT3 or GPAT4 or GPAT2
   Evidence: PMID 12573444, 17170135, 17389595 Closed in the default model.

17. MAR00498, EC 2.3.1.15
   9-heptadecenoyl-CoA + sn-glycerol-3-phosphate => 1-acylglycerol-3P-9-heptade + CoA  (cytosol)
   Genes: GPAM or GPAT3 or GPAT4 or GPAT2
   Evidence: PMID 12573444, 17170135, 17389595 Closed in the default model.

18. MAR00499, EC 2.3.1.15
   sn-glycerol-3-phosphate + stearoyl-CoA => 1-acylglycerol-3P-stea + CoA  (cytosol)
   Genes: GPAM or GPAT3 or GPAT4 or GPAT2
   Evidence: PMID 12573444, 17170135, 17389595 Closed in the default model.

19. MAR00500, EC 2.3.1.15
   (13Z)-octadecenoyl-CoA + sn-glycerol-3-phosphate => 1-acylglycerol-3P-13-octade + CoA  (cytosol)
   Genes: GPAM or GPAT3 or GPAT4 or GPAT2
   Evidence: PMID 12573444, 17170135, 17389595 Closed in the default model.

20. MAR00501, EC 2.3.1.15
   cis-vaccenoyl-CoA + sn-glycerol-3-phosphate => 1-acylglycerol-3P-cis-vac + CoA  (cytosol)
   Genes: GPAM or GPAT3 or GPAT4 or GPAT2
   Evidence: PMID 12573444, 17170135, 17389595 Closed in the default model.

21. MAR00502, EC 2.3.1.15
   oleoyl-CoA + sn-glycerol-3-phosphate => 1-acylglycerol-3P-ol + CoA  (cytosol)
   Genes: GPAM or GPAT3 or GPAT4 or GPAT2
   Evidence: PMID 12573444, 17170135, 17389595 Closed in the default model.

22. MAR00503, EC 2.3.1.15
   (9E)-octadecenoyl-CoA + sn-glycerol-3-phosphate => 1-acylglycerol-3P-9-octade + CoA  (cytosol)
   Genes: GPAM or GPAT3 or GPAT4 or GPAT2
   Evidence: PMID 12573444, 17170135, 17389595 Closed in the default model.

23. MAR00504, EC 2.3.1.15
   (7Z)-octadecenoyl-CoA + sn-glycerol-3-phosphate => 1-acylglycerol-3P-7-octade + CoA  (cytosol)
   Genes: GPAM or GPAT3 or GPAT4 or GPAT2
   Evidence: PMID 12573444, 17170135, 17389595 Closed in the default model.

24. MAR00505, EC 2.3.1.15
   (6Z,9Z)-octadecadienoyl-CoA + sn-glycerol-3-phosphate => 1-acylglycerol-3P-6,9-octa + CoA  (cytosol)
   Genes: GPAM or GPAT3 or GPAT4 or GPAT2
   Evidence: PMID 12573444, 17170135, 17389595 Closed in the default model.

25. MAR00506, EC 2.3.1.15
   nonadecanoyl-CoA + sn-glycerol-3-phosphate => 1-acylglycerol-3P-nanode + CoA  (cytosol)
   Genes: GPAM or GPAT3 or GPAT4 or GPAT2 Closed in the default model.

26. MAR00507, EC 2.3.1.15
   eicosanoyl-CoA + sn-glycerol-3-phosphate => 1-acylglycerol-3P-eico + CoA  (cytosol)
   Genes: GPAM or GPAT3 or GPAT4 or GPAT2
   Evidence: PMID 12573444, 17170135, 17389595 Closed in the default model.

27. MAR00508, EC 2.3.1.15
   (13Z)-eicosenoyl-CoA + sn-glycerol-3-phosphate => 1-acylglycerol-3P-13-eicose + CoA  (cytosol)
   Genes: GPAM or GPAT3 or GPAT4 or GPAT2
   Evidence: PMID 12573444, 17170135, 17389595 Closed in the default model.

28. MAR00509, EC 2.3.1.15
   (11Z)-eicosenoyl-CoA + sn-glycerol-3-phosphate => 1-acylglycerol-3P-11-eico + CoA  (cytosol)
   Genes: GPAM or GPAT3 or GPAT4 or GPAT2
   Evidence: PMID 12573444, 17170135, 17389595 Closed in the default model.

29. MAR00510, EC 2.3.1.15
   9-eicosenoyl-CoA + sn-glycerol-3-phosphate => 1-acylglycerol-3P-9-eicose + CoA  (cytosol)
   Genes: GPAM or GPAT3 or GPAT4 or GPAT2
   Evidence: PMID 12573444, 17170135, 17389595 Closed in the default model.

30. MAR00511, EC 2.3.1.15
   (8Z,11Z)-eicosadienoyl-CoA + sn-glycerol-3-phosphate => 1-acylglycerol-3P-8,11-eico + CoA  (cytosol)
   Genes: GPAM or GPAT3 or GPAT4 or GPAT2
   Evidence: PMID 12573444, 17170135, 17389595 Closed in the default model.

31. MAR00512, EC 2.3.1.15
   (5Z,8Z,11Z)-eicosatrienoyl-CoA + sn-glycerol-3-phosphate => 1-acylglycerol-3P-5,8,11-eico + CoA  (cytosol)
   Genes: GPAM or GPAT3 or GPAT4 or GPAT2
   Evidence: PMID 12573444, 17170135, 17389595 Closed in the default model.

32. MAR00513, EC 2.3.1.15
   heneicosanoyl-CoA + sn-glycerol-3-phosphate => 1-acylglycerol-3P-heneico + CoA  (cytosol)
   Genes: GPAM or GPAT3 or GPAT4 or GPAT2 Closed in the default model.

33. MAR00514, EC 2.3.1.15
   docosanoyl-CoA + sn-glycerol-3-phosphate => 1-acylglycerol-3P-docosa + CoA  (cytosol)
   Genes: GPAM or GPAT3 or GPAT4 or GPAT2
   Evidence: PMID 12573444, 17170135, 17389595 Closed in the default model.

34. MAR00515, EC 2.3.1.15
   (13Z)-docosenoyl-CoA + sn-glycerol-3-phosphate => 1-acylglycerol-3P-13-docose + CoA  (cytosol)
   Genes: GPAM or GPAT3 or GPAT4 or GPAT2
   Evidence: PMID 12573444, 17170135, 17389595 Closed in the default model.

35. MAR00516, EC 2.3.1.15
   (11Z)-docosenoyl-CoA + sn-glycerol-3-phosphate => 1-acylglycerol-3P-11-docose + CoA  (cytosol)
   Genes: GPAM or GPAT3 or GPAT4 or GPAT2
   Evidence: PMID 12573444, 17170135, 17389595 Closed in the default model.

36. MAR00517, EC 2.3.1.15
   sn-glycerol-3-phosphate + tricosanoyl-CoA => 1-acylglycerol-3P-trico + CoA  (cytosol)
   Genes: GPAM or GPAT3 or GPAT4 or GPAT2
   Evidence: PMID 12573444, 17170135, 17389595 Closed in the default model.

37. MAR00518, EC 2.3.1.15
   sn-glycerol-3-phosphate + tetracosanoyl-CoA => 1-acylglycerol-3P-tetraco + CoA  (cytosol)
   Genes: GPAM or GPAT3 or GPAT4 or GPAT2
   Evidence: PMID 12573444, 17170135, 17389595 Closed in the default model.

38. MAR00519, EC 2.3.1.15
   (15Z)-tetracosenoyl-CoA + sn-glycerol-3-phosphate => 1-acylglycerol-3P-15-tetra + CoA  (cytosol)
   Genes: GPAM or GPAT3 or GPAT4 or GPAT2
   Evidence: PMID 12573444, 17170135, 17389595 Closed in the default model.

39. MAR00520, EC 2.3.1.15
   hexacosanoyl-CoA + sn-glycerol-3-phosphate => 1-acylglycerol-3P-hexacosa + CoA  (cytosol)
   Genes: GPAM or GPAT3 or GPAT4 or GPAT2
   Evidence: PMID 12573444, 17170135, 17389595 Closed in the default model.

40. MAR00521, EC 2.3.1.15
   hexacosenoyl-CoA + sn-glycerol-3-phosphate => 1-acylglycerol-3P-hexecose + CoA  (cytosol)
   Genes: GPAM or GPAT3 or GPAT4 or GPAT2
   Evidence: PMID 12573444, 17170135, 17389595 Closed in the default model.

41. MAR00522, EC 2.3.1.15
   linolenoyl-CoA + sn-glycerol-3-phosphate => 1-acylglycerol-3P-linolen + CoA  (cytosol)
   Genes: GPAM or GPAT3 or GPAT4 or GPAT2
   Evidence: PMID 12573444, 17170135, 17389595 Closed in the default model.

42. MAR00523, EC 2.3.1.15
   (6Z,9Z,12Z,15Z)-octadecatetraenoyl-CoA + sn-glycerol-3-phosphate => 1-acylglycerol-3P-6,9,12,15-octa + CoA  (cytosol)
   Genes: GPAM or GPAT3 or GPAT4 or GPAT2
   Evidence: PMID 12573444, 17170135, 17389595 Closed in the default model.

43. MAR00524, EC 2.3.1.15
   (8Z,11Z,14Z,17Z)-eicosatetraenoyl-CoA + sn-glycerol-3-phosphate => 1-acylglycerol-3P-8,11,14,17-eico + CoA  (cytosol)
   Genes: GPAM or GPAT3 or GPAT4 or GPAT2
   Evidence: PMID 12573444, 17170135, 17389595 Closed in the default model.

44. MAR00525, EC 2.3.1.15
   (5Z,8Z,11Z,14Z,17Z)-eicosapentaenoyl-CoA + sn-glycerol-3-phosphate => 1-acylglycerol-3P-5,8,11,14,17-eico + CoA  (cytosol)
   Genes: GPAM or GPAT3 or GPAT4 or GPAT2
   Evidence: PMID 12573444, 17170135, 17389595 Closed in the default model.

45. MAR00526, EC 2.3.1.15
   (7Z,10Z,13Z,16Z,19Z)-docosapentaenoyl-CoA + sn-glycerol-3-phosphate => 1-acylglycerol-3P-7,10,13,16,19-docosa + CoA  (cytosol)
   Genes: GPAM or GPAT3 or GPAT4 or GPAT2
   Evidence: PMID 12573444, 17170135, 17389595 Closed in the default model.

46. MAR00527, EC 2.3.1.15
   (9Z,12Z,15Z,18Z,21Z)-tetracosapentaenoyl-CoA + sn-glycerol-3-phosphate => 1-acylglycerol-3P-9,12,15,18,21-tetra + CoA  (cytosol)
   Genes: GPAM or GPAT3 or GPAT4 or GPAT2
   Evidence: PMID 12573444, 17170135, 17389595 Closed in the default model.

47. MAR00528, EC 2.3.1.15
   (6Z,9Z,12Z,15Z,18Z,21Z)-tetracosahexaenoyl-CoA + sn-glycerol-3-phosphate => 1-acylglycerol-3P-6,9,12,15,18,21-tetra + CoA  (cytosol)
   Genes: GPAM or GPAT3 or GPAT4 or GPAT2
   Evidence: PMID 12573444, 17170135, 17389595 Closed in the default model.

48. MAR00529, EC 2.3.1.15
   (4Z,7Z,10Z,13Z,16Z,19Z)-docosahexaenoyl-CoA + sn-glycerol-3-phosphate => 1-acylglycerol-3P-4,7,10,13,16,19-doco + CoA  (cytosol)
   Genes: GPAM or GPAT3 or GPAT4 or GPAT2
   Evidence: PMID 12573444, 17170135, 17389595 Closed in the default model.

49. MAR00530, EC 2.3.1.15
   (11Z,14Z,17Z)-eicosatrienoyl-CoA + sn-glycerol-3-phosphate => 1-acylglycerol-3P-11,14,17-eico + CoA  (cytosol)
   Genes: GPAM or GPAT3 or GPAT4 or GPAT2
   Evidence: PMID 12573444, 17170135, 17389595 Closed in the default model.

50. MAR00531, EC 2.3.1.15
   13,16,19-docosatrienoyl-CoA + sn-glycerol-3-phosphate => 1-acylglycerol-3P-13,16,19-doco + CoA  (cytosol)
   Genes: GPAM or GPAT3 or GPAT4 or GPAT2
   Evidence: PMID 12573444, 17170135, 17389595 Closed in the default model.

51. MAR00532, EC 2.3.1.15
   10,13,16,19-docosatetraenoyl-CoA + sn-glycerol-3-phosphate => 1-acylglycerol-3P-10,13,16,19-doco + CoA  (cytosol)
   Genes: GPAM or GPAT3 or GPAT4 or GPAT2
   Evidence: PMID 12573444, 17170135, 17389595 Closed in the default model.

52. MAR00533, EC 2.3.1.15
   12,15,18,21-tetracosatetraenoyl-CoA + sn-glycerol-3-phosphate => 1-acylglycerol-3P-12,15,18,21-tetra + CoA  (cytosol)
   Genes: GPAM or GPAT3 or GPAT4 or GPAT2
   Evidence: PMID 12573444, 17170135, 17389595 Closed in the default model.

53. MAR00534, EC 2.3.1.15
   linoleoyl-CoA + sn-glycerol-3-phosphate => 1-acylglycerol-3P-lin + CoA  (cytosol)
   Genes: GPAM or GPAT3 or GPAT4 or GPAT2
   Evidence: PMID 12573444, 17170135, 17389595 Closed in the default model.

54. MAR00535, EC 2.3.1.15
   gamma-linolenoyl-CoA + sn-glycerol-3-phosphate => 1-acylglycerol-3P-gamma-lin + CoA  (cytosol)
   Genes: GPAM or GPAT3 or GPAT4 or GPAT2
   Evidence: PMID 12573444, 17170135, 17389595 Closed in the default model.

55. MAR00536, EC 2.3.1.15
   dihomo-gamma-linolenoyl-CoA + sn-glycerol-3-phosphate => 1-acylglycerol-3P-dihomo-gamma + CoA  (cytosol)
   Genes: GPAM or GPAT3 or GPAT4 or GPAT2
   Evidence: PMID 12573444, 17170135, 17389595 Closed in the default model.

56. MAR00537, EC 2.3.1.15
   arachidonyl-CoA + sn-glycerol-3-phosphate => 1-acylglycerol-3P-arach + CoA  (cytosol)
   Genes: GPAM or GPAT3 or GPAT4 or GPAT2
   Evidence: PMID 12573444, 17170135, 17389595 Closed in the default model.

57. MAR00538, EC 2.3.1.15
   (7Z,10Z,13Z,16Z)-docosatetraenoyl-CoA + sn-glycerol-3-phosphate => 1-acylglycerol-3P-7,10,13,16-docosa + CoA  (cytosol)
   Genes: GPAM or GPAT3 or GPAT4 or GPAT2
   Evidence: PMID 12573444, 17170135, 17389595 Closed in the default model.

58. MAR00539, EC 2.3.1.15
   (9Z,12Z,15Z,18Z)-tetracosatetraenoyl-CoA + sn-glycerol-3-phosphate => 1-acylglycerol-3P-9,12,15,18-tetraco + CoA  (cytosol)
   Genes: GPAM or GPAT3 or GPAT4 or GPAT2
   Evidence: PMID 12573444, 17170135, 17389595 Closed in the default model.

59. MAR00540, EC 2.3.1.15
   (6Z,9Z,12Z,15Z,18Z)-tetracosapentaenoyl-CoA + sn-glycerol-3-phosphate => 1-acylglycerol-3P-6,9,12,15,18-tetraco + CoA  (cytosol)
   Genes: GPAM or GPAT3 or GPAT4 or GPAT2
   Evidence: PMID 12573444, 17170135, 17389595 Closed in the default model.

60. MAR00541, EC 2.3.1.15
   (4Z,7Z,10Z,13Z,16Z)-docosapentaenoyl-CoA + sn-glycerol-3-phosphate => 1-acylglycerol-3P-4,7,10,13,16-docosa + CoA  (cytosol)
   Genes: GPAM or GPAT3 or GPAT4 or GPAT2
   Evidence: PMID 12573444, 17170135, 17389595 Closed in the default model.

61. MAR00542, EC 2.3.1.15
   (11Z,14Z)-eicosadienoyl-CoA + sn-glycerol-3-phosphate => 1-acylglycerol-3P-11,14-eicosa + CoA  (cytosol)
   Genes: GPAM or GPAT3 or GPAT4 or GPAT2
   Evidence: PMID 12573444, 17170135, 17389595 Closed in the default model.

62. MAR00543, EC 2.3.1.15
   (13Z,16Z)-docosadienoyl-CoA + sn-glycerol-3-phosphate => 1-acylglycerol-3P-13,16-docosa + CoA  (cytosol)
   Genes: GPAM or GPAT3 or GPAT4 or GPAT2
   Evidence: PMID 12573444, 17170135, 17389595 Closed in the default model.

63. MAR00544, EC 2.3.1.15
   10,13,16-docosatrienoyl-CoA + sn-glycerol-3-phosphate => 1-acylglycerol-3P-10,13,16-docosa + CoA  (cytosol)
   Genes: GPAM or GPAT3 or GPAT4 or GPAT2
   Evidence: PMID 12573444, 17170135, 17389595 Closed in the default model.

64. MAR00673, EC 2.7.1.94
   1-acylglycerol-LD-TG1 pool + ATP => ADP + H+ + 1-acylglycerol-3P pool  (cytosol)
   Genes: AGK
   KEGG R02757; MetaNetX MNXR107708

65. MAR00588, EC 2.3.1.51
   1-acylglycerol-3P pool + acyl-CoA pool => CoA + phosphatidate-LD-TAG pool  (cytosol)
   Genes: ABHD5 or AGPAT4 or MBOAT2 or AGPAT5 or AGPAT3 or AGPAT2 or MBOAT1 or LCLAT1 or AGPAT1
   Evidence: PMID 16620771
   KEGG R02241 Closed in the default model.

66. MAR00596, EC 3.1.3.4
   H2O + phosphatidate-LD-TAG pool => 1,2-diacylglycerol-LD-TAG pool + Pi  (cytosol)
   Genes: PLPP1 or LPIN2 or PLPPR2 or PLPPR4 or PLPPR3 or LPIN3 or LPIN1 or PLPP2 or PLPP5 or PLPP3 or PLPP4
   Evidence: PMID 15258914, 8403799
   KEGG R02239 Closed in the default model.

67. MAR00674, EC 2.7.1.94
   1-acylglycerol-LD-PC pool + ATP => ADP + H+ + 1-acylglycerol-3P pool  (cytosol)
   Genes: AGK
   KEGG R02757

68. MAR00675, EC 2.7.1.94
   1-acylglycerol-LD-PE pool + ATP => ADP + H+ + 1-acylglycerol-3P pool  (cytosol)
   Genes: AGK
   KEGG R02757

69. MAR00676, EC 2.7.1.94
   1-acylglycerol-LD-PS pool + ATP => ADP + H+ + 1-acylglycerol-3P pool  (cytosol)
   Genes: AGK
   KEGG R02757

70. MAR00677, EC 2.7.1.94
   1-acylglycerol-LD-PI pool + ATP => ADP + H+ + 1-acylglycerol-3P pool  (cytosol)
   Genes: AGK
   KEGG R02757

71. MAR00678, EC 2.7.1.94
   1-acylglycerol-LD-SM pool + ATP => ADP + H+ + 1-acylglycerol-3P pool  (cytosol)
   Genes: AGK
   KEGG R02757

72. MAR04296, EC 4.2.3.2
   ethanolamine-phosphate + H2O => acetaldehyde + H+ + NH3 + Pi  (cytosol)
   Genes: ETNPPL
   Evidence: PMID 5498429
   Rhea 17890, 17889; KEGG R00748; MetaNetX MNXR105311 Closed in the default model.

73. MAR04390, EC 3.1.3.1
   DHAP + H2O => glycerone + Pi  (extracellular)
   Genes: ALPL or ALPP or ALPG or ALPI
   Evidence: PMID 1730777, 3042787
   KEGG R01010; MetaNetX MNXR95764 Closed in the default model.

74. MAR05254, EC 3.1.1.4
   H2O + PC-LD pool => 2-lysolecithin pool + H+ + fatty acid pool  (lysosome)
   Genes: PLA2G10 or PLA2G3 or PLA2G4C or PLA2G4A or PLA2G2D or PLA2G12A or PLA2G5 or PLA2G12B or PLA2G2F or PLA2G4D or PLB1 or PLA2G4F or JMJD7-PLA2G4B or PLA2G1B or PLAAT3 or PLA2G6 or PLA2G2C or PLA2G4E or PLA2G2A or PLA2G2E or PLA2G4B
   Evidence: PMID 11275266, 14744027, 7356635
   KEGG R01315 Closed in the default model.

Genes: AKR1B1, AKR1A1, ADH6, ADH1A, ADH7, ADH1B, ADH5, AKR1B10, ADH4, ADH1C, ALDH3A2, ALDH2, ALDH1B1, ALDH9A1, ALDH7A1, GPAM, GPAT3, GPAT4, GPAT2, ABHD5, AGPAT4, MBOAT2, AGPAT5, AGPAT3, AGPAT2, MBOAT1, LCLAT1, AGPAT1, PLPP1, LPIN2, PLPPR2, PLPPR4, PLPPR3, LPIN3, LPIN1, PLPP2, PLPP5, PLPP3, PLPP4, AGK, ETNPPL, ALPL, ALPP, ALPG, ALPI, PLA2G10, PLA2G3, PLA2G4C, PLA2G4A, PLA2G2D, PLA2G12A, PLA2G5, PLA2G12B, PLA2G2F, PLA2G4D, PLB1, PLA2G4F, JMJD7-PLA2G4B, PLA2G1B, PLAAT3, PLA2G6, PLA2G2C, PLA2G4E, PLA2G2A, PLA2G2E, PLA2G4B